One subsystem of SRR9219854.asm1 (Gibbons-Lab/2021_microbiome_course_data), a genome-scale metabolic model of an organism or community that the file does not name: 3 reactions and 4 genes.
The model file names no subsystems; reactions are grouped by the subsystem or pathway that their identifiers have in BiGG, VMH, KEGG or MetaCyc, so a group may be only a fragment of its pathway.

- D Galactosamine C6H13NO5 [periplasm] + Phosphoenolpyruvate [cytosol] → D Galactosamine 6 phosphate C6H14NO8P [cytosol] + Pyruvate [cytosol]. D Galactosamine transport via PEPPyr  periplasm, encoded by k141_109_64 and k141_109_69 and k141_109_70.
- D Galactosamine 6 phosphate C6H14NO8P + H2O → Ammonium + D-Tagatose 6-phosphate in the cytosol. N Acetyl D Galactosamine 6 phosphate isomerase (EC 5.3.1.-), encoded by k141_109_71.
- H2O + Raffinose → D-Fructose + Melibiose in the periplasm. Raffinose hydrolase (EC 3.2.1.26), no gene assigned.

Genes: k141_109_71, k141_109_64, k141_109_69, k141_109_70

Subsystem: Alternate Carbon source